Pathway: Cyanoamino acid metabolism - Gluconobacter oxydans 621H
KEGG pathway gox00460
Organism: Gluconobacter oxydans 621H (Prokaryotes > Bacteria > Alphaproteobacteria > Gluconobacter)
Derived from the reference map by orthology, which does not show that the pathway is active here.
Class: Metabolism > Metabolism of other amino acids

Reactions
- 3-Cyano-L-alanine => gamma-Glutamyl-beta-cyanoalanine. 3-Cyano-L-alanine + L-Glutamate <=> gamma-Glutamyl-beta-cyanoalanine + H2O (R03970, EC 2.3.2.2). Catalysed by gamma-glutamyltranspeptidase / glutathione hydrolase: GOX0521, GOX0605, GOX1532.
- 3-Aminopropiononitrile => gamma-Glutamyl-beta-aminopropiononitrile. 3-Aminopropiononitrile + L-Glutamate <=> gamma-Glutamyl-beta-aminopropiononitrile + H2O (R03971, EC 2.3.2.2). Catalysed by gamma-glutamyltranspeptidase / glutathione hydrolase: GOX0521, GOX0605, GOX1532.
- Glycine <=> L-Serine. 5,10-Methylenetetrahydrofolate + Glycine + H2O <=> Tetrahydrofolate + L-Serine (R00945, EC 2.1.2.1). Catalysed by glycine hydroxymethyltransferase: GOX2310.
